One subsystem of AGORA2 Enterococcus faecalis SF100, a genome-scale metabolic model of Enterococcus faecalis SF100, version 2.01: 12 reactions and 12 genes.

1. 5aizc decarboxylase, EC 4.1.1.21
   5-amino-1-(5-phospho-D-ribosyl)imidazole-4-carboxylate + H+ => 5-amino-1-(5-phospho-D-ribosyl)imidazole + CO2  (cytosol)
   Genes: ((UKY_RS15405 or UKY_RS13210) and UKY_RS13215) or (UKY_RS15405 or UKY_RS13210) or UKY_RS13215

2. Adenosine Deaminase, EC 3.5.4.4
   Adenosine + H2O + H+ => Inosine + Ammonium  (cytosol)
   Genes: UKY_RS05685

3. Purine-Nucleoside Phosphorylase (Inosine), EC 2.4.2.1, 2.4.2.15
   Inosine + phosphate <=> Hypoxanthine + alpha-D-Ribose 1-phosphate  (cytosol)
   Genes: UKY_RS05750 or UKY_RS05745

4. Purine-Nucleoside Phosphorylase (Deoxyinosine), EC 2.4.2.1, 2.4.2.4
   Deoxyinosine + phosphate <=> 2-Deoxy-D-ribose 1-phosphate + Hypoxanthine  (cytosol)
   Genes: UKY_RS05745 or UKY_RS05750

5. Purine-Nucleoside Phosphorylase (Deoxyadenosine), EC 2.4.2.1
   2-deoxyadenosine + phosphate <=> 2-Deoxy-D-ribose 1-phosphate + Adenine  (cytosol)
   Genes: UKY_RS05745 or UKY_RS05750

6. Purine-Nucleoside Phosphorylase (Deoxyguanosine), EC 2.4.2.1, 2.4.2.4
   Deoxyguanosine + phosphate <=> 2-Deoxy-D-ribose 1-phosphate + Guanine  (cytosol)
   Genes: UKY_RS05745 or UKY_RS05750

7. Purine-Nucleoside Phosphorylase (Guanosine), EC 2.4.2.1, 2.4.2.15
   Guanosine + phosphate <=> Guanine + alpha-D-Ribose 1-phosphate  (cytosol)
   Genes: UKY_RS05750 or UKY_RS05745

8. adenosine hydrolase, EC 3.2.2.8
   Adenosine + H2O => Adenine + D-ribose  (cytosol)
   Genes: UKY_RS13835

9. allantoinase, EC 3.5.2.5
   Allantoin + H2O => allantoate + H+  (cytosol)
   Genes: UKY_RS18475

10. 5-Nucleotidase (IMP), EC 3.1.3.5, 3.1.3.99
   H2O + IMP => Inosine + phosphate  (cytosol)
   Genes: UKY_RS05305

11. xanthine phosphoribosyltransferase, EC 2.4.2.22, 2.4.2.8
   5-Phospho-alpha-D-ribose 1-diphosphate + Xanthine => Diphosphate + Xanthosine 5-phosphate  (cytosol)
   Genes: UKY_RS06105 or UKY_RS15420

12. Xanthine:NAD+ Oxidoreductase, EC 1.17.1.4
   H2O + NAD+ + Xanthine => H+ + NADH + Urate  (cytosol)
   Genes: UKY_RS16220 and unknown gene and UKY_RS16220

Genes: UKY_RS15405, UKY_RS13210, UKY_RS13215, UKY_RS05685, UKY_RS13835, UKY_RS18475, UKY_RS05305, UKY_RS05745, UKY_RS05750, UKY_RS06105, UKY_RS15420, UKY_RS16220

Subsystem: Purine catabolism